Bile acid metabolism in an organism or community that the file does not name
Subsystem of panAcinetobacter_radioresistens (opencobra/cobratoolbox), a genome-scale metabolic model of an organism or community that the file does not name. It holds 3 reactions and 1 gene.

- Cholate + NAD+ ⇌ 3alpha,12alpha-Dihydroxy-7-oxo-5beta-cholanate + H+ + NADH in the cytosol. 7-alpha-hydroxysteroid dehydrogenase, encoded by 1217674.3.peg.257.
- Cholate [extracellular space] + NAD+ [cytosol] ⇌ 3alpha,12alpha-Dihydroxy-7-oxo-5beta-cholanate [extracellular space] + H+ [cytosol] + NADH [cytosol]. 7-alpha hydroxysteroid dehydrogenase, NAD+ dependent, cholate specific, encoded by 1217674.3.peg.257.
- chenodeoxycholate [extracellular space] + NAD+ [cytosol] ⇌ 7-Dehydrochenodeoxycholate [extracellular space] + H+ [cytosol] + NADH [cytosol]. 7-alpha hydroxysteroid dehydrogenase, NAD+ dependent, chenodeoxycholate specific, encoded by 1217674.3.peg.257.